AGORA2 Escherichia coli P0299483 1: Exchange/demand reaction
Organism: Escherichia coli P0299483 1
576 reactions and 104 genes.

1. Demand for ATP, Cytosolic
   ATP + H2O → ADP + H+ + phosphate  (cytosol)
   MetaNetX MNXR892

2. DNA replication
   → DNA replication  (cytosol)
   Genes: ECP02994831_RS14690 and ECP02994831_RS18220 and ECP02994831_RS21740 and ECP02994831_RS07970 and unknown genes and (ECP02994831_RS18045 or ECP02994831_RS13970 or ECP02994831_RS23720) and ECP02994831_RS04280 and unknown gene and ECP02994831_RS07060 and ECP02994831_RS22570 and ECP02994831_RS21725 and ECP02994831_RS03500 and unknown genes and ECP02994831_RS18175 and ECP02994831_RS23205 and ECP02994831_RS12950 and ECP02994831_RS18410 and ECP02994831_RS02015 and ECP02994831_RS21735 and unknown genes

3. Protein biosynthesis
   → Protein biosynthesis  (cytosol)
   Genes: ECP02994831_RS10985 and ECP02994831_RS22110 and ECP02994831_RS19980 and ECP02994831_RS19155 and ECP02994831_RS07010 and ECP02994831_RS11035 and (ECP02994831_RS23210 or ECP02994831_RS02545) and (ECP02994831_RS24070 or ECP02994831_RS17290) and ECP02994831_RS22095 and unknown gene and ECP02994831_RS03785 and ECP02994831_RS22185 and ECP02994831_RS10110 and ECP02994831_RS16195 and ECP02994831_RS10120 and ECP02994831_RS22115 and unknown gene and ECP02994831_RS21375 and ECP02994831_RS22230 and ECP02994831_RS24350 and ECP02994831_RS22100 and ECP02994831_RS22145 and ECP02994831_RS19355 and ECP02994831_RS22175 and ECP02994831_RS10095 and ECP02994831_RS19765 and ECP02994831_RS24340 and ECP02994831_RS22135 and ECP02994831_RS02035 and ECP02994831_RS10090 and ECP02994831_RS06220 and unknown gene and ECP02994831_RS12355 and ECP02994831_RS19720 and ECP02994831_RS22120 and unknown gene and ECP02994831_RS04290 and ECP02994831_RS22125 and ECP02994831_RS19160 and ECP02994831_RS01125 and ECP02994831_RS22060 and ECP02994831_RS01940 and ECP02994831_RS15185 and ECP02994831_RS22090 and ECP02994831_RS20965 and ECP02994831_RS24355 and ECP02994831_RS22085 and ECP02994831_RS00275 and ECP02994831_RS22065 and ECP02994831_RS22155 and ECP02994831_RS20960 and ECP02994831_RS01140 and ECP02994831_RS19725 and ECP02994831_RS18405 and ECP02994831_RS19055 and ECP02994831_RS15700 and ECP02994831_RS19760 and ECP02994831_RS22150 and ECP02994831_RS21380 and ECP02994831_RS22195 and ECP02994831_RS21745 and ECP02994831_RS22105 and ECP02994831_RS09695 and ECP02994831_RS14275 and ECP02994831_RS22070 and ECP02994831_RS22080 and ECP02994831_RS10105 and ECP02994831_RS22180 and ECP02994831_RS19350 and ECP02994831_RS19730 and ECP02994831_RS15685 and ECP02994831_RS22075 and (ECP02994831_RS22170 or ECP02994831_RS02540) and ECP02994831_RS22160 and ECP02994831_RS22130 and ECP02994831_RS22140 and ECP02994831_RS06030

4. RNA transcription
   → RNA transcription  (cytosol)
   Genes: unknown gene and ECP02994831_RS19075 and ECP02994831_RS21750 and ECP02994831_RS15690 and unknown gene and ECP02994831_RS13620 and ECP02994831_RS19715 and unknown gene and ECP02994831_RS22190 and ECP02994831_RS18415 and ECP02994831_RS18360 and ECP02994831_RS19710 and ECP02994831_RS15465

Boundary reactions, cytosol, leaves the system: 4-Hydroxy-benzyl alcohol; 5-deoxyribose; 5-Methylthio-D-ribose; S-Adenosyl-4-methylthio-2-oxobutanoate; glycolaldehyde; Hydroquinone; Sodium; Biotin; 5-Deoxyadenosine; glycine betaine; KDO(2)-lipid IV(A) with laurate; [ThiS protein].

Boundary reactions, cytosol, both ways: 4,5-dihydroxy-2,3-pentanedione; Produced biomass; Peptidoglycan polymer (n-1 subunits); 5,6-Dimethylbenzimidazole; Sulfur; Thiocarboxy-[ThiS protein].

Boundary reactions, extracellular space, both ways: 1,5-Diaminopentane; 1-hydroxy S-ibuprofen; 1-hydroxy S-ibuprofen-glucuronide; 1-OH-midazolam-glucuronide; 1-OH-midazolam; 2-Dehydro-3-deoxy-D-gluconate; 2-Demethylmenaquinone 8; 2-hydroxy-atorvastatin-acid / ortho-hydroxy-atorvastatin acid; 2-hydroxy-atorvastatin-acyl-glucuronide; 2-hydroxy-atorvastatin-lactone / ortho-hydroxy-atorvastatin lactone; 2-hydroxy-atorvastatin-lactone-glucuronide; 2-hydroxy-S-ibuprofen; 2-hydroxy S-ibuprofen-glucuronide; 2-Oxobutanoate; 2-Hydroxycarbamazepine; 2-Hydroxy Carbamazepine Glucuronide; 2-Hydroxymetronidazole; 2-Hydroxymetronidazole Glucuronide; (3,4-dihydroxyphenyl)acetate; 3-hydroxy S-ibuprofen; 3-hydroxy S-ibuprofen-glucuronide; 3-Hydroxyphenylacetate; 3-methoxy-acetaminophen; 3-Hydroxycarbamazepine; 3-Hydroxy Carbamazepine Glucuronide; 3-Hydroxydesloratadine; 3-Hydroxydesloratadine Glucuronide; 3-Hydroxy N-Desethylamiodarone (3-Hydroxy_MDEA) (M8); 3-Hydroxy N-Desethylamiodarone Glucuronide (3-Hydroxy_MDEA_Glc) (M15); 3-Hydroxymorphinan; 3-Hydroxymorphinan O-Glucuronide; 4-Aminobutanoate; 4-Aminobenzoate; 4-Dehydroxytempol; 4-Dehydroxytempol 1-O-Glucuronide; 4-OH-midazolam-glucuronide; 4-Hydroxydiclofenac; 4-Hydroxydiclofenac Glucuronide; 4-Hydroxybenzyl Ketoprofen; 4-Hydroxybenzyl Ketoprofen Glucuronide; 4-Hydroxy Levamisole (M1); 4-Hydroxy Levamisole Glucuronide; 4-Hydroxymethamphetamine; 4-Hydroxymethamphetamine Glucuronide; 4-Hydroxypropanolol; 4-Hydroxypropranolol Glucuronide; 4-Hydroxytriazolam; 4-Hydroxy Triazolam Glucuronide; 4-Hydroxyvoriconazole; 4-Hydroxyvoriconazole Glucuronide; 4-OH-midazolam; 5-Aminosalicylic Acid (Mesalamine); 5-Fluorouracil; 5-Methyltetrahydrofolate; 5-Hydroxy-Sulfapyridine; 5-Hydroxy-Sulfapyridine-O-Glucuronide; 5-hydroxy-fluvastatin; 5-hydroxy-fluvastatin-glucuronide; 6-beta-OH-gliclazide; 6-beta-OH-gliclazide-glucuronide; 6-hydroxy-fluvastatin; 6-hydroxy-fluvastatin-glucuronide; 7-Aminoclonazepam; 7-beta-OH-gliclazide; 7-beta-OH-gliclazide-glucuronide; 7-Dehydrochenodeoxycholate; 3alpha,12alpha-Dihydroxy-7-oxo-5beta-cholanate; 7-hydroxy-Efavirenz; 7-hydroxy-Efavirenz Glucuronide; 8,14-Dihydroxyefavirenz; 8,14-Dihydroxyefavirenz Glucuronide; 8-hydroxy-Efavirenz; 8-hydroxy-Efavirenz Glucuronide; chenodeoxycholate; L-cysteate(1-); N-Hydroxylated Phenacetin; N-Hydroxylated Phenacetin Glucuronide; R-6-Hydroxywarfarin; R-6-Hydroxywarfarin Glucuronate; R-7-Hydroxywarfarin; R-7-Hydroxy Warfarin Glucuronate; R-8-Hydroxywarfarin; R-8-Hydroxywarfarin Glucuronate; S-4-Hydroxywarfarin; S-4-Hydroxywarfarin Glucuronate; S-6-Hydroxywarfarin; S-6-Hydroxywarfarin Glucuronate; Acetate; N-Acetyl-5-Aminosalicylic Acid; Acetyl 4-Aminobenzoylglycine; Acetyl 4-Aminobenzoylglycine Glucuronide; Acetaldehyde; N-acetyl-D-glucosamine; N-Acetylisoniazid; acetaminophen/ paracetamol; Acetaminophen Glucuronide; Acetaminophen glucuronide; Adenosine; Adenosylcobalamin; 2-Oxoglutarate; D-alanine; L-alanine; L-alanyl-L-aspartate; L-alanyl-L-glutamine; L-alanyl-L-glutamate; L-alanylglycine; L-alanyl-L-histidine; L-alanyl-L-leucine; L-alanyl-L-threonine; Allantoin; 4-Hydroxyalprazolam; 4-Hydroxyalprazolam Glucuronide; Alpha-Hydroxyalprazolam; Alpha-Hydroxyalprazolam Glucuronide; Desmethylalfentanil (AM14); Desmethylalfentanil Glucuronide (AM14 Glucuronide); AM1c (cyclosporine); AM1c-glucuronide (cyclosporine); N-(4-Hydroxyphenyl)Propanamide (AM5); N-(4-Hydroxyphenyl)Propanamide Glucuronide (AM5 Glucuronide); Desmethylnoralfentanil (AM6); Desmethylnoralfentanil Glucuronide (AM6 Glucuronide); Amiodarone; Carboxylamiodarone (M12); Carboxylamiodarone Glucuronide (M19); Amiodarone Glucuronide (M16); 4-Aminobenzoylglycine; 4-Aminobenzoylglycine Glucuronide; Oxidation Product Of M3 M6; Amantadine M6 Glucuronide; 7-Amino Nitrozepam; L-arabinose; Arbutin; L-arginine; L-asparagine; arsenite; arsenate; L-aspartate; atorvastatin-acid; atorvastatin-acyl-glucuronide / G2; atorvastatin-ether-glucuronide -G1; atorvastatin-lactone; atorvastatin-lactone-ether-glucuronide / G3; (R)-3-hydroxybutyrate; (Bis-(P-Hydroxyphenyl)-Pyridyl-2-Methane; Bis-(P-Hydroxy-Phenyl)-Pyridyl-2-Methane Glucuronide; BILR 355; BILR M10; BILR M12; BILR M14.

Boundary reactions, extracellular space, both ways: BILR M15; BILR M16; BILR M7; Bosentan; Bosentan Glucuronide; Biotin; butanesulfonate; benzoate; Benzoic Acid Glucuronide; Benzamide; calcium(2+); S-carboxy ibuprofen; S-carboxy ibuprofen glucuronide; Cob(I)alamin; Cob(II)alamin; Carbamazepine; Carbamazepine Glucuronide; Cadmium; CD6168; CD6168 Glucuronide; cellobiose; L-cysteinylglycine; Chloramphenicol; Chloramphenicol 3-Glucuronide; Choline; Cholate; Citrate; Chloride; Celecoxib; Carboxycelecoxib; Carboxycelecoxib Glucuronide; Celecoxib Glucuronide; Clopidogrel Carboxylic Acid; Clopidogrel Acyl-Beta-D-Glucuronide; Carbon dioxide; Co2+; L-Carnitine; cerivastatin-M1; cerivastatin-M23; cytosine; crotonobetaine; Cu2+; cerivastatin-M1-glucuronide; cerivastatin-M23-glucuronide; Cyanate; Cytidine; Clonazepam; Deaminated Amiodarone (M5); Deaminated Amiodarone Glucuronide (M14); 2-deoxyadenosine; Diclofenac; Diclofenac Acyl Glucuronide; Deoxycytidine; Di-N-Desethylamiodarone (DDEA); Di-N-Desethylamiodarone Glucuronide Conjugate (DDEA_Glc); Desmethylastemizole; Desmethylastemozole Glucuronide; Gemcitabine; 2,2-Difluorodeoxyuridine; Deoxyguanosine; 5,6-Dihydro-5-fluorouracil; 2,3-dihydroxicinnamic acid; 3-(2,3-Dihydroxyphenyl)propanoate; Digoxin; Digoxin 16-Glucuronide; Deoxyinosine; Deleobuvir; Deleobuvir Glucuronide; Dimethylamine; Dimethyl sulfide; Dimethyl sulfoxide; 5-O-Desmethyl Donepezil; 6-O-Desmethyldonepezil; Donepezil Metabolite M11; Donepezil Metabolite M12; Donepezil Metabolite M13; Donepezil Metabolite M14; Donepezil Metabolite M9; Etravarine Dihydroxylated (M4, M5, M6); Etravarine Dihydroxylated Glucuronide; Dihydroxyvoriconazole; Dihydroxyvoriconazole Glucuronide; 2-deoxy-D-ribose; Deoxyuridine; Dextrorphan; Dextrorphan O-Glucuronide; Efavirenz; Efavirenz Glucuronide; Eltrombopag; Eltrombopag Glucuronide (M2); Eltrombopag M3 (Glucuronide Conjugate); Eltrombopag M4 (Glucuronide Conjugate); Estradiol c; 17beta-estradiol 3-glucosiduronic acid; Estriol c; 16-Glucuronide-estriol; Estrone cytosol; estrone 3-glucosiduronic acid; Ethanolamine; ethanesulfonate; Ethanol; Ezetimibe; Ezetimibe Glucuronide; formaldehyde; 5-Fluorocytosine; Fe2+; Fe3+; Ferrichrome; Folate; Formate; D-Fructose; D-Fructuronate; L-Fucose 1-phosphate; Fumarate; fluvastatin; fluvstatin-glucuronide; des-isopropyl-dihydro-fluvastatin-tetranor; des-isopropyl-dihydro-fluvastatin-tetranor-glucuronide; D-Glucose 6-phosphate; D-Galactose; D-Galactarate; D-Galactonate; galactitol; D-Galacturonate; D-Glucosamine; gamma-butyrobetaine; glucuronide-conjugate of 3-methoxy-acetaminophen; D-glucose; D-gluconate; D-glucarate(2-); D-glucuronate; L-glutamine; Galantamine; Galantamine Glucuronide; L-glutamate; Glycine; Glycyl-L-asparagine; Glycyl-L-aspartate; glycine betaine; Glycerol; Glycerol 3-phosphate; glycolate; Gly-Cys; Glycyl-L-glutamine; Glycyl-L-glutamate; Glycylleucine; Glycyl-L-methionine; Glycylphenylalanine; Glycylproline; Glycyl-L-tyrosine.

Boundary reactions, extracellular space, both ways: Gemfibrozil; Gemfibrozil 1-O-Beta-Glucuronide; Gemfibrozil M1 (4-Ring Hydroxylated Metabolite); Gemfibrozil M2 (Benzyl Alcohol Metabolite); Gemfibrozil M3 (Benzoic Acid Metabolite); M3 Glucuronide; M2 Glucuronide; M1 Glucuronide; Guanosine; glucuronide-thiomethyl-acetaminophen conjugate; proton; Hydrogen; Water; Hexadecanoate (n-C16:0); hexanesulfonate; Hg2+; L-histidine; Hesperetin; Hesperetin 3,7-Diglucuronide; Hesperetin 3-O-Glucuronide (Aglycone Of Hesperidin); Hesperetin 3-O-Sulfate; Hesperetin 3-O-Glucuronide 7-Sulfate; Hesperetin 7-O-Glucuronide (Aglycone Of Hesperidin); Hesperetin 7-O-Sulfate; Hesperetin 7-O-Glucuronide 3-Sulfate; Hypoxanthine; ibuprofen-S; ibuprofen acyl glucuronide; L-Idonate; L-isoleucine; Indomethacin; Indomethacin Glucuronide; indole-3-acetate; Indole; Inosine; Indinavir; Indanyl Glucuronide M1; Isethionic acid; Isoniazid; Isosorbide 5-Mononitrate; Isosorbide 5-Mononitrate 2-Beta-D-Glucuronide; potassium; Ketoprofen (2-(3-Benzoylphenyl)Propionic Acid); Ketoprofen Glucuronide; D-lactate; L-lactate; Lactulose; Lactose; L-leucine; Losartan-E3174/ losartan-M6; Losartan; Losartan-N1-glucuronide; Losartan-M4 (glucuronide derivative); Losartan-N2-glucuronide / Losartan-M7; L-lysine; L-malate; Maltose; Maltohexaose; maltotriose; D-Mannose; D-Mannose 6-phosphate; mannotriose (beta-1,4); Midazolam; Midazolam Glucuronide; Midazolam-Glucuronide; Melibiose; methanol; D-Methionine; L-methionine; L-methionyl-L-alanine; L-methionine-R-sulfoxide; L-Methionine Sulfoxide; magnesium; Misonidazole; Misonidazole Glucuronide; Mn2+; D-Mannitol; 3-(n-Morpholino)Propanesulfonic Acid; Menaquinone 7; Menaquinone 8; Morphine; Morphine 3-Glucuronide; Morphine 6-Glucuronide; methanesulfonate; Metronidazole; Metronidazole Beta-D-Glucuronide; Sodium; Nicotinate; Nicotinamide; Nitrosochloramphenicol; Ammonium; NMN; Nitrite; Nitrate; Nisoldipine (M5); Nisoldipine (M5) Glucuronide; Norverapamil; Norverapamil Glucuronide; Nitrazepam, Benzalin, Neozepam; O2; octadecanoate (n-C18:0); O-Desmethylepigalantamine; O-Desmethylepigalantamine Glucuronide; O-Desmethylgalantamine; O-Desmethylgalantamine Glucuronide; Etravarine Monohydroxylated (M1, M2, M3); Etravarine Monohydroxylated Glucuronide (M7); P-Hydroxyphenobarbital; Phenobarbital O-Glucuronide; Ornithine; phenylacetate; Lead; p-Cresol; L-phenylalanine; Protoheme; p-hydroxyphenylpropionic acid; 3-(3-Hydroxyphenyl)Propionate Glucuronide; Phenacetin Glucuronide; hydrogenphosphate; Pimelate; (R)-Pantothenate; Propionate; Diphosphate; Phenylpropanoate; L-proline; Probenecid; Probenecid Acyl Beta-D-Glucuronide; Prontosil; Prontosil Glucuronide; Propranolol; Propranolol Glucuronide; Paroxetine Mi; Paroxetine Mii; Paroxetine Mii Glucuronide; Paroxetine Mi Glucuronide; Putrescine; pitavastatin; pitavastatin-glucuronide; pravastatin; pravastatin glucuronide; Pyridoxamine; Pyridoxal; Pyridoxine; Ubiquinone-8; R406; Lactam N-Glucuronide Of R406; R529; Glucuronide R529; R788 (Fostamatinib); Regorafenib.

Boundary reactions, extracellular space, both ways: regorafenib-N-ß-glucuronide; Repaglinide; Repaglinide Acyl-Beta-D-Glucuronide; D-ribose; Riboflavin; L-Rhamnose; SKF 104557 (N-Despropyl Ropinirole); SKF 104557 Carbamyl Glucuronide; SKF 96990; SKF 96990 Glucuronide; Hydroxy Ropinirole; SKF 89124 Glucuronide; rosuvastatin; rosuvastatin-glucuronide; Salicin; Sb-611855 (Intermediate Of M3); Sb_Y (Intermediate Of M4); D-glucitol; SCH 488128; SCH 57871; SCH 57871 Glucuronide; selenate; selenite; D-serine; L-serine; Nw 1689 (N-Dealkylated Safinamide); Nw 1689 Acyl Glucuronide; Sulfathiazole; Sulfathiazole Glucuronide; Siroheme; simvastatin-acyl-glucuronide; 2-Sulfamoylacetylphenol; 2-Sulfamoylacetylphenol Glucuronide; simvastatin dihydroxy acid form; SN-38; SN38 glucuronide; sulfate; Spermidine; Sulfinpyrazone; Sulfinpyrazone Glucuronide; Sulfinpyrazone Sulfone; Sulfinpyrazone Sulfone Glucuronide; Sitagliptin; Sitagliptin M3 (Ether Glucuronide Conjugate Of A Hydroxylated Derivative); Sitagliptin M4 (N-Carbomyl Glucuronide Conjugate); Succinate; Sucrose; sulfoacetate; D-Tagaturonate; N-(2-Methyl-3-Chlorophenyl)-Anthranilic Acid; Taurine; Troglitazone; Troglitazone Glucuronide; 5,6,7,8-Tetrahydrofolate; Thiamin; L-threonine; thiomethyl-sulphoxide-conjugate-acetaminophen; Thymidine; Tolfenamic Acid; Tolfenamic Acid 1A; Tolfenamic Acid 1B; Tolfenamic Acid 1X; Tolfenamic Acid 2; Tolfenamic Acid 2A; Tolfenamic Acid 3; Tolfenamic Acid 4; N-(2-Hydroxymethyl-3-Chlorophenyl)-Anthranilic Acid; N-(2-Hydroxymethyl-3-Chloro-4-Hydroxyphenyl)-Anthranilic Acid; N-(2-Formyl-3-Chlorophenyl) Anthranilic Acid; N-(2-Methyl-3- Chloro-4-Hydroxyphenyl)-Anthranilic Acid; Tolfenamic Acid M4A; N-(2-Methyl-3-Chloro-5-Hydroxyphenyl)-Anthranilic Acid; Tolfenamic Acid M5A; Tolfenamic Acid M5B; N-(2-Carboxy-3-Chlorophenyl)-Anthranilic Acid; N-(2-Methyl-3-Chloro-4-Metoxyphenyl)-Anthranilic Acid; Telmisartan; Telmisartan Glucuronide; trimethylamine; thiomethyl-conjugate-acetaminophen; Trimethylamine N-oxide; Tolcapone; Tolcapone N-Acetyl Amino Metabolite; Tolcapone N-Acetyl Amino Glucuronide; Tolcapone Amine Derivative; Tolcapone Amine Glucuronide; Tolcapone 3-Beta-D-Glucuronide; Tempol 1-O-Glucuronide And 4-O-Glucoside; Tempol 4-O-Glucoside; Tempol 4-O-Glucuronide; Tempol Hydroxylamine; Trehalose; L-tryptophan; thiomethyl-sulphoxide-acetaminophen-glucuronide; thiosulfate(2-); tetradecanoate (n-C14:0); L-tyrosine; uracil; Uridine; L-valine; Xanthine; xanthosine; aldehydo-D-xylose; Zinc.

Genes: ECP02994831_RS14690, ECP02994831_RS18220, ECP02994831_RS21740, ECP02994831_RS07970, ECP02994831_RS18045, ECP02994831_RS13970, ECP02994831_RS23720, ECP02994831_RS04280, ECP02994831_RS07060, ECP02994831_RS22570, ECP02994831_RS21725, ECP02994831_RS03500, ECP02994831_RS18175, ECP02994831_RS23205, ECP02994831_RS12950, ECP02994831_RS18410, ECP02994831_RS02015, ECP02994831_RS21735, ECP02994831_RS10985, ECP02994831_RS22110, ECP02994831_RS19980, ECP02994831_RS19155, ECP02994831_RS07010, ECP02994831_RS11035, ECP02994831_RS23210, ECP02994831_RS02545, ECP02994831_RS24070, ECP02994831_RS17290, ECP02994831_RS22095, ECP02994831_RS03785, ECP02994831_RS22185, ECP02994831_RS10110, ECP02994831_RS16195, ECP02994831_RS10120, ECP02994831_RS22115, ECP02994831_RS21375, ECP02994831_RS22230, ECP02994831_RS24350, ECP02994831_RS22100, ECP02994831_RS22145, ECP02994831_RS19355, ECP02994831_RS22175, ECP02994831_RS10095, ECP02994831_RS19765, ECP02994831_RS24340, ECP02994831_RS22135, ECP02994831_RS02035, ECP02994831_RS10090, ECP02994831_RS06220, ECP02994831_RS12355, ECP02994831_RS19720, ECP02994831_RS22120, ECP02994831_RS04290, ECP02994831_RS22125, ECP02994831_RS19160, ECP02994831_RS01125, ECP02994831_RS22060, ECP02994831_RS01940, ECP02994831_RS15185, ECP02994831_RS22090, ECP02994831_RS20965, ECP02994831_RS24355, ECP02994831_RS22085, ECP02994831_RS00275, ECP02994831_RS22065, ECP02994831_RS22155, ECP02994831_RS20960, ECP02994831_RS01140, ECP02994831_RS19725, ECP02994831_RS18405, ECP02994831_RS19055, ECP02994831_RS15700, ECP02994831_RS19760, ECP02994831_RS22150, ECP02994831_RS21380, ECP02994831_RS22195, ECP02994831_RS21745, ECP02994831_RS22105, ECP02994831_RS09695, ECP02994831_RS14275, ECP02994831_RS22070, ECP02994831_RS22080, ECP02994831_RS10105, ECP02994831_RS22180, ECP02994831_RS19350, ECP02994831_RS19730, ECP02994831_RS15685, ECP02994831_RS22075, ECP02994831_RS22170, ECP02994831_RS02540, ECP02994831_RS22160, ECP02994831_RS22130, ECP02994831_RS22140, ECP02994831_RS06030, ECP02994831_RS19075, ECP02994831_RS21750, ECP02994831_RS15690, ECP02994831_RS13620, ECP02994831_RS19715, ECP02994831_RS22190, ECP02994831_RS18415, ECP02994831_RS18360, ECP02994831_RS19710, ECP02994831_RS15465